Pseudomonas_aeruginosa_W36662_SEED_model (liaochen1988/Source_code_for_Pseudomonas_Metabolomics_Paper): Aminobenzoate degradation
Organism: Pseudomonas aeruginosa
7 reactions and 8 genes.
The model file names no subsystems; reactions are grouped by the subsystem or pathway that their identifiers have in BiGG, VMH, KEGG or MetaCyc, so a group may be only a fragment of its pathway.

1. 4 aminobenzoate NADH oxygen oxidoreductase 1 hydroxylating decarboxylating, EC 1.14.13.27
   NADH + O2 + 2 H+ + ABEE <=> H2O + NAD + CO2 + p-Aminophenol  (cytosol_0)
   Genes: fig|287.6637.peg.1022 or fig|287.6637.peg.2862

2. 4 aminobenzoate NADPH oxygen oxidoreductase 1 hydroxylating decarboxylating, EC 1.14.13.27
   NADPH + O2 + 2 H+ + ABEE <=> H2O + NADP + CO2 + p-Aminophenol  (cytosol_0)
   Genes: fig|287.6637.peg.1022 or fig|287.6637.peg.2862

3. Acylamide aminohydrolase, EC 3.5.1.4
   H2O + Benzamide => NH3 + Benzoate  (cytosol_0)
   Genes: fig|287.6637.peg.1593 or fig|287.6637.peg.1325 or fig|287.6637.peg.1820

4. rxn03721, EC 3.1.8.1
   H2O + DNTP <=> H+ + PNP + DETP  (cytosol_0)
   Genes: fig|287.6637.peg.4220

5. rxn03837, EC 3.1.8.1
   H2O + Paraoxon <=> H+ + PNP + Diethylphosphoric acid  (cytosol_0)
   Genes: fig|287.6637.peg.4220

6. 4-Nitrophenyl phosphate phosphohydrolase, EC 3.1.3.1, 3.1.3.2, 3.1.3.41
   H2O + 4-Nitrophenyl phosphate => Phosphate + PNP  (cytosol_0)
   Genes: fig|287.6637.peg.1894

7. 4 hydroxybenzoate carboxy lyase phenol forming, EC 4.1.1.61
   H+ + 4-Hydroxybenzoate <=> CO2 + Phenol  (cytosol_0)
   Genes: fig|287.6637.peg.5775

Genes: fig|287.6637.peg.1022, fig|287.6637.peg.2862, fig|287.6637.peg.1593, fig|287.6637.peg.1325, fig|287.6637.peg.1820, fig|287.6637.peg.4220, fig|287.6637.peg.1894, fig|287.6637.peg.5775